akk_GCF_026072915.1 (Zhangjyfree/fast-mic-manuscript): N-acetylneuraminate and N-acetylmannosamine degradation II
Organism: an organism or community that the file does not name
6 reactions and 3 genes.

1. N-acetyl-D-glucosamine 2-epimerase, EC 5.1.3.8
   N-Acetyl-D-glucosamine ⇌ N-Acetyl-D-mannosamine  (cytosol)
   Genes: NZ_AP025943_1_2467 or NZ_AP025943_1_711

2. N-Acetylneuraminate pyruvate-lyase (N-acetyl-D-mannosamine-forming), EC 4.1.3.3
   Neu5Ac ⇌ Pyruvate + N-Acetyl-D-mannosamine  (cytosol)
   Genes: NZ_AP025943_1_2466

3. N-Acetylneuraminate pyruvate-lyase (N-acetyl-D-mannosamine-forming), EC 4.1.3.3
   5-acetamido-3,5-dideoxy-D-glycero-alpha-D-galacto-non-2-ulopyranosonate ⇌ Pyruvate + N-Acetyl-D-mannosamine  (cytosol)
   Genes: NZ_AP025943_1_2466

4. N-Acetylneuraminate pyruvate-lyase (N-acetyl-D-mannosamine-forming), EC 4.1.3.3
   5-acetamido-3,5-dideoxy-D-glycero-beta-D-galacto-non-2-ulopyranosonate ⇌ Pyruvate + N-Acetyl-D-mannosamine  (cytosol)
   Genes: NZ_AP025943_1_2466

5. N-acetyl-D-glucosamine 2-epimerase, EC 5.1.3.8
   N-Acetyl-beta-D-glucosamine ⇌ N-Acetyl-D-mannosamine  (cytosol)
   Genes: NZ_AP025943_1_2467 or NZ_AP025943_1_711

6. N-Acyl-D-glucosamine 2-epimerase, EC 5.1.3.8
   N-Acyl-D-glucosamine ⇌ N-Acyl-D-mannosamine  (cytosol)
   Genes: NZ_AP025943_1_2467 or NZ_AP025943_1_711

Genes: NZ_AP025943_1_2467, NZ_AP025943_1_711, NZ_AP025943_1_2466